One subsystem of EMBL GEMs Corynebacterium coyleae DSM 44184, a genome-scale metabolic model of Corynebacterium coyleae DSM 44184: 33 reactions and 22 genes.
The model file names no subsystems; reactions are grouped by the subsystem or pathway that their identifiers have in BiGG, VMH, KEGG or MetaCyc, so a group may be only a fragment of its pathway.

1. 4 aminobutyrate reversible transport in via proton symport
   4-Aminobutanoate [extracellular space] + H+ [extracellular space] <-> 4-Aminobutanoate [cytosol] + H+ [cytosol]
   Genes: I6L55_RS09665

2. Acetaldehyde reversible transport
   Acetaldehyde [extracellular space] <-> Acetaldehyde [cytosol]
   Genes: none (spontaneous)

3. L alanine reversible transport via proton symport
   L-Alanine [extracellular space] + H+ [extracellular space] <-> L-Alanine [cytosol] + H+ [cytosol]
   Genes: I6L55_RS00530 or I6L55_RS02430 or I6L55_RS03915

4. Alanine-Sodium symporter
   L-Alanine [extracellular space] + Sodium [extracellular space] -> L-Alanine [cytosol] + Sodium [cytosol]
   Genes: I6L55_RS02430

5. L-asparate transport via proton symport (3 H)
   L-Aspartate [extracellular space] + 3 H+ [extracellular space] -> L-Aspartate [cytosol] + 3 H+ [cytosol]
   Genes: I6L55_RS00475

6. Benzoate transport (diffusion)
   Benzoate [extracellular space] <-> Benzoate [cytosol]
   Genes: none (spontaneous)

7. Choline transport via proton symport
   Choline [extracellular space] + H+ [extracellular space] <-> Choline [cytosol] + H+ [cytosol]
   Genes: I6L55_RS08040

8. CO2 transporter via diffusion
   CO2 [extracellular space] <-> CO2 [cytosol]
   Genes: none (spontaneous)

9. D lactate transport via proton symport
   H+ [extracellular space] + D-Lactate [extracellular space] <-> H+ [cytosol] + D-Lactate [cytosol]
   Genes: I6L55_RS10025

10. Deoxyribose transport via ABC system
   ATP [cytosol] + H2O [cytosol] + Deoxyribose [extracellular space] -> ADP [cytosol] + H+ [cytosol] + Phosphate [cytosol] + Deoxyribose [cytosol]
   Genes: I6L55_RS01150 and I6L55_RS01160 and I6L55_RS01165 and I6L55_RS01170

11. Ethanolamine transport via diffusion  extracellular
   Ethanolamine [extracellular space] <-> Ethanolamine [cytosol]

12. Fumarate transport via proton symport (3 H)
   Fumarate [extracellular space] + 3 H+ [extracellular space] -> Fumarate [cytosol] + 3 H+ [cytosol]
   Genes: I6L55_RS00475 or dcuC

13. Glycolate transport via proton symport, reversible
   Glycolate [extracellular space] + H+ [extracellular space] <-> Glycolate [cytosol] + H+ [cytosol]
   Genes: I6L55_RS10025

14. Glycine reversible transport via proton symport
   Glycine [extracellular space] + H+ [extracellular space] <-> Glycine [cytosol] + H+ [cytosol]
   Genes: I6L55_RS02430

15. Guanine reversible transport via proton symport
   Guanine [extracellular space] + H+ [extracellular space] -> Guanine [cytosol] + H+ [cytosol]
   Genes: I6L55_RS08530

16. H2O transport via diffusion
   H2O [extracellular space] <-> H2O [cytosol]
   Genes: none (spontaneous)

17. H2St
   Hydrogen sulfide [extracellular space] <-> Hydrogen sulfide [cytosol]
   Genes: none (spontaneous)

18. Hypoxanthine reversible transport via proton symport
   H+ [extracellular space] + Hypoxanthine [extracellular space] -> H+ [cytosol] + Hypoxanthine [cytosol]
   Genes: I6L55_RS08530

19. Potassium reversible transport  via proton symport
   H+ [extracellular space] + Potassium [extracellular space] -> H+ [cytosol] + Potassium [cytosol]
   Genes: I6L55_RS04270

20. L lactate reversible transport via proton symport
   H+ [extracellular space] + L-Lactate [extracellular space] <-> H+ [cytosol] + L-Lactate [cytosol]
   Genes: I6L55_RS10025

21. Malate transport via proton symport (3 H)
   3 H+ [extracellular space] + L-Malate [extracellular space] -> 3 H+ [cytosol] + L-Malate [cytosol]
   Genes: I6L55_RS00475

22. Nicotinic acid transport
   Nicotinate [extracellular space] -> Nicotinate [cytosol]

23. Sodium proton antiporter  HNA is 11
   Sodium [cytosol] + H+ [extracellular space] -> H+ [cytosol] + Sodium [extracellular space]
   Genes: I6L55_RS03800 or I6L55_RS03050 or I6L55_RS03055 or I6L55_RS03060

24. Ammonia reversible transport
   Ammonium [extracellular space] <-> Ammonium [cytosol]
   Genes: none (spontaneous)

25. O2 transport  diffusion
   O2 [extracellular space] <-> O2 [cytosol]
   Genes: none (spontaneous)

26. Phosphate reversible transport via symport
   H+ [extracellular space] + Phosphate [extracellular space] <-> H+ [cytosol] + Phosphate [cytosol]
   Genes: I6L55_RS06480

27. Pantothenate reversible transport via proton symport
   H+ [extracellular space] + (R)-Pantothenate [extracellular space] <-> H+ [cytosol] + (R)-Pantothenate [cytosol]
   Genes: I6L55_RS08570

28. L proline reversible transport via proton symport
   H+ [extracellular space] + L-Proline [extracellular space] <-> H+ [cytosol] + L-Proline [cytosol]
   Genes: putP

29. Na+/Proline-L symporter
   Sodium [extracellular space] + L-Proline [extracellular space] -> Sodium [cytosol] + L-Proline [cytosol]
   Genes: putP

30. Pyridoxine transport via diffusion
   Pyridoxine [extracellular space] <-> Pyridoxine [cytosol]

31. Spermidine transport out via proton antiport
   Spermidine [cytosol] + H+ [extracellular space] -> H+ [cytosol] + Spermidine [extracellular space]
   Genes: I6L55_RS09790

32. Succintate transport via proton symport (3 H)
   3 H+ [extracellular space] + Succinate [extracellular space] -> 3 H+ [cytosol] + Succinate [cytosol]
   Genes: I6L55_RS00475

33. Uridine transport in via proton symport
   H+ [extracellular space] + Uridine [extracellular space] -> H+ [cytosol] + Uridine [cytosol]

Subsystem: Transport, extracellular